filtered-Reactions.tbl (DriesClose/Validation-PaRMMoSaHN): L-lysine degradation I
Organism: an organism or community that the file does not name
3 reactions and 1 gene.

1. L-lysine carboxy-lyase (cadaverine-forming), EC 4.1.1.18
   H+ + L-Lysine → CO2 + Cadaverine  (cytosol)

2. putrescine:2-oxoglutarate aminotransferase, EC 2.6.1.82
   2-Oxoglutarate + Putrescine → L-Glutamate + 4-Aminobutanal  (cytosol)
   Genes: HFBJIN_10025

3. rxn05118, EC 2.6.1.82
   4-Aminobutanal ⇌ H2O + 1-Pyrroline  (cytosol)
   Genes: HFBJIN_10025